One subsystem of KBase model GCF_000953135.1, a genome-scale metabolic model of Legionella fallonii LLAP-10: 44 reactions and 35 genes.
The model file names no subsystems; reactions are grouped by the subsystem or pathway that their identifiers have in BiGG, VMH, KEGG or MetaCyc, so a group may be only a fragment of its pathway.

reaction | equation | compartment | EC | gene rule | PMID
guanosine-3',5'-bis(diphosphate) 3'-diphosphohydrolase | H2O + Guanosine 3',5'-bis(diphosphate) => PPi + GDP | cytosol | 3.1.7.2 | LFA_RS09945 and LFA_RS06280 | -
ATP:AMP phosphotransferase | ATP + AMP + H+ <=> 2 ADP | cytosol | 2.7.4.3 | LFA_RS06080 | -
1-(5-Phospho-D-ribosyl)-5-amino-4-imidazolecarboxylate carboxy-lyase | H+ + 5'-Phosphoribosyl-4-carboxy-5-aminoimidazole => CO2 + AIR | cytosol | 4.1.1.21 | LFA_RS07570 or LFA_RS07570 | -
2-(Formamido)-N1-(5-phosphoribosyl)acetamidine cyclo-ligase (ADP-forming) | ATP + 5'-Phosphoribosylformylglycinamidine <=> ADP + Phosphate + H+ + AIR | cytosol | 6.3.3.1 | LFA_RS07600 | -
rxn04457 | 5-Hydroxy-2-oxo-4-ureido-2,5-dihydro-1H-imidazole-5-carboxylate => CO2 + (R)-Allantoin | cytosol | - | - | -
5-phosphoribosylamine:diphosphate phospho-alpha-D-ribosyltransferase (glutamate-amidating) | H2O + L-Glutamine + PRPP => PPi + L-Glutamate + H+ + 5-Phosphoribosylamine | cytosol | 2.4.2.14 | LFA_RS07585 | -
5-Phospho-D-ribosylamine:glycine ligase (ADP-forming) | ATP + Glycine + 5-Phosphoribosylamine => ADP + Phosphate + H+ + GAR | cytosol | 6.3.4.13 | LFA_RS07580 | -
10-Formyltetrahydrofolate:5'-phosphoribosylglycinamide formyltransferase | 10-Formyltetrahydrofolate + GAR <=> H+ + Tetrahydrofolate + N-Formyl-GAR | cytosol | 2.1.2.2 | LFA_RS07575 | -
10-Formyltetrahydrofolate:5'-phosphoribosyl-5-amino-4-imidazolecarboxamide formyltransferase | 10-Formyltetrahydrofolate + AICAR <=> Tetrahydrofolate + FAICAR | cytosol | 2.1.2.3 | LFA_RS12135 | -
IMP 1,2-hydrolase (decyclizing) | H2O + IMP <=> FAICAR | cytosol | 2.1.2.3, 3.5.4.10 | LFA_RS12135 | -
5'-Phosphoribosylformylglycinamide:L-glutamine amido-ligase (ADP-forming) | H2O + ATP + L-Glutamine + N-Formyl-GAR => ADP + Phosphate + L-Glutamate + H+ + 5'-Phosphoribosylformylglycinamidine | cytosol | 6.3.5.3 | LFA_RS07595 and LFA_RS07605 | -
ATP:GDP phosphotransferase | ATP + GDP <=> ADP + GTP | cytosol | 2.7.4.6 | LFA_RS07200 | -
P1,P4-bis(5'-adenosyl)-tetraphosphate nucleotidebisphosphohydrolase | H2O + AppppA => 2 ADP | cytosol | 3.6.1.41 | LFA_RS17005 | -
ATP:(d)GMP phosphotransferase | ATP + H+ + dGMP <=> ADP + dGDP | cytosol | 2.7.4.12, 2.7.4.8 | LFA_RS09955 | -
ATP:dGDP phosphotransferase | ATP + dGDP <=> ADP + dGTP | cytosol | 2.7.4.6 | LFA_RS07200 | -
dGTP triphosphohydrolase | H2O + dGTP <=> Deoxyguanosine + Triphosphate | cytosol | 3.1.5.1 | LFA_RS09200 | -
Deoxyguanosine:orthophosphate ribosyltransferase | Phosphate + Deoxyguanosine <=> Guanine + deoxyribose-1-phosphate | cytosol | 2.4.2.1, 2.4.2.4 | LFA_RS06185 | -
guanosine:phosphate alpha-D-ribosyltransferase | Phosphate + Guanosine <=> Guanine + Ribose 1-phosphate | cytosol | 2.4.2.1, 2.4.2.15 | LFA_RS06185 | -
GMP:diphosphate 5-phospho-alpha-D-ribosyltransferase | PRPP + Guanine => PPi + H+ + GMP | cytosol | 2.4.2.22, 2.4.2.7, 2.4.2.8 | LFA_RS06965 | -
ATP:GMP phosphotransferase | ATP + H+ + GMP <=> ADP + GDP | cytosol | 2.7.4.8 | LFA_RS09955 | -
inosine:phosphate alpha-D-ribosyltransferase | Phosphate + Inosine <=> HYXN + Ribose 1-phosphate | cytosol | 2.4.2.1, 2.4.2.15 | LFA_RS06185 | -
IMP:diphosphate phospho-D-ribosyltransferase | PRPP + HYXN => PPi + H+ + IMP | cytosol | 2.4.2.8 | LFA_RS06965 | -
IMP:L-aspartate ligase (GDP-forming) | GTP + L-Aspartate + IMP => Phosphate + GDP + 2 H+ + Adenylosuccinate | cytosol | 6.3.4.4 | LFA_RS12015 | -
N6-(1,2-dicarboxyethyl)AMP AMP-lyase (fumarate-forming) | Adenylosuccinate <=> AMP + Fumarate | cytosol | 4.3.2.2 | LFA_RS03730 | -
1-(5'-Phosphoribosyl)-5-amino-4-(N-succinocarboxamide)-imidazole AMP-lyase | SAICAR <=> H+ + Fumarate + AICAR | cytosol | 4.3.2.2 | LFA_RS03730 | -
IMP:NAD+ oxidoreductase | H2O + NAD + IMP <=> NADH + H+ + XMP | cytosol | 1.1.1.205 | LFA_RS07840 | -
Xanthosine-5'-phosphate:ammonia ligase (AMP-forming) | ATP + NH3 + XMP => PPi + AMP + 3 H+ + GMP | cytosol | 6.3.4.1, 6.3.5.2 | - | -
Deoxyinosine:orthophosphate ribosyltransferase | Phosphate + Deoxyinosine <=> HYXN + deoxyribose-1-phosphate | cytosol | 2.4.2.1, 2.4.2.4 | LFA_RS06185 | -
Deoxyadenosine:orthophosphate ribosyltransferase | Phosphate + Deoxyadenosine <=> Adenine + deoxyribose-1-phosphate | cytosol | 2.4.2.1 | LFA_RS06185 | -
Adenosine:phosphate alpha-D-ribosyltransferase | Phosphate + Adenosine <=> Adenine + Ribose 1-phosphate | cytosol | 2.4.2.1 | LFA_RS06185 | -
Xanthosine:orthophosphate ribosyltransferase | Phosphate + Xanthosine <=> XAN + Ribose 1-phosphate | cytosol | 2.4.2.-, 2.4.2.1 | LFA_RS06185 | -
XMP:pyrophosphate phosphoribosyltransferase | PRPP + XAN => PPi + H+ + XMP | cytosol | 2.4.2.22, 2.4.2.8 | LFA_RS06965 | -
1-(5-Phosphoribosyl)-5-amino-4-carboxyimidazole:L-aspartate ligase (ADP-forming) | ATP + L-Aspartate + 5'-Phosphoribosyl-4-carboxy-5-aminoimidazole => ADP + Phosphate + H+ + SAICAR | cytosol | 6.3.2.6 | LFA_RS07590 | -
ATP:IDP phosphotransferase | ATP + IDP <=> ADP + ITP | cytosol | 2.7.4.6 | LFA_RS07200 | -
2'-Deoxyadenosine 5'-diphosphate:oxidized-thioredoxin 2'-oxidoreductase | ADP + trdrd => H2O + dADP + trdox | cytosol | 1.17.4.1 | LFA_RS04685 or LFA_RS04690 | -
ATP:dAMP phosphotransferase | ATP + H+ + dAMP <=> ADP + dADP | cytosol | 2.7.4.11, 2.7.4.3 | LFA_RS06080 | -
ATP:dADP phosphotransferase | ATP + dADP <=> ADP + dATP | cytosol | 2.7.4.6 | LFA_RS07200 | -
ATP:sulfate adenylyltransferase | ATP + Sulfate <=> PPi + APS | cytosol | 2.7.7.4 | LFA_RS03430 or LFA_RS03425 | -
ATP:adenylylsulfate 3'-phosphotransferase | ATP + APS <=> ADP + 3-phosphoadenylylsulfate + H+ | cytosol | 2.7.1.25 | LFA_RS03425 | -
ATP:GTP 3'-diphosphotransferase | ATP + GTP <=> AMP + 2 H+ + Guanosine 5'-triphosphate,3'-diphosphate | cytosol | 2.7.6.5 | LFA_RS06280 or LFA_RS09945 | -
ATP diphosphate-lyase (cyclizing; 3',5'-cyclic-AMP-forming) | ATP => PPi + H+ + cAMP | cytosol | 4.6.1.1 | (LFA_RS04735 and LFA_RS15145 and LFA_RS13975 and LFA_RS13550 and LFA_RS19035 and LFA_RS08095 and LFA_RS15135 and LFA_RS04725) or (LFA_RS04735 and LFA_RS15145 and LFA_RS13975 and LFA_RS13550 and LFA_RS19035 and LFA_RS08095 and LFA_RS15135 and LFA_RS04725) | -
2'-Deoxyguanosine 5'-diphosphate:oxidized-thioredoxin 2'-oxidoreductase | GDP + trdrd => H2O + dGDP + trdox | cytosol | 1.17.4.1 | LFA_RS04685 or LFA_RS04690 | -
Deoxyadenosine aminohydrolase | H2O + H+ + Deoxyadenosine => NH3 + Deoxyinosine | cytosol | 3.5.4.4 | LFA_RS15600 and LFA_RS12000 | -
Adenosine aminohydrolase | H2O + H+ + Adenosine => NH3 + Inosine | cytosol | 3.5.4.4 | LFA_RS15600 and LFA_RS12000 | -

Subsystem: Purine metabolism